Ubiquinone and other terpenoid-quinone biosynthesis - Clavibacter michiganensis subsp. insidiosus
KEGG pathway cmh00130
Organism: Clavibacter michiganensis subsp. insidiosus (Prokaryotes > Bacteria > Actinomycetota > Clavibacter)
Projected from a reference pathway through KEGG orthologs, so not all of it need apply to this organism.
Class: Metabolism > Metabolism of cofactors and vitamins

## Menaquinone biosynthesis, chorismate (+ polyprenyl-PP) => menaquinol (module M00116, partly present)
1) Chorismate <=> Isochorismate (R01717, EC 5.4.4.2). Catalysed by menaquinone-specific isochorismate synthase: VO01_14460.
2) Isochorismate => 2-Succinyl-5-enolpyruvyl-6-hydroxy-3-cyclohexene-1-carboxylate. Isochorismate + 2-Oxoglutarate <=> 2-Succinyl-5-enolpyruvyl-6-hydroxy-3-cyclohexene-1-carboxylate + CO2 (R08165, EC 2.2.1.9). Catalysed by 2-succinyl-5-enolpyruvyl-6-hydroxy-3-cyclohexene-1-carboxylate synthase: VO01_14485.
3) 2-Succinyl-5-enolpyruvyl-6-hydroxy-3-cyclohexene-1-carboxylate => (1R,6R)-6-Hydroxy-2-succinylcyclohexa-2,4-diene-1-carboxylate. Reaction R08166. No gene is listed for this step.
4) (1R,6R)-6-Hydroxy-2-succinylcyclohexa-2,4-diene-1-carboxylate => 2-Succinylbenzoate. 2-Succinylbenzoate + H2O <=> (1R,6R)-6-Hydroxy-2-succinylcyclohexa-2,4-diene-1-carboxylate (R04031, EC 4.2.1.113). Catalysed by o-succinylbenzoate synthase: VO01_02645.
5) 2-Succinylbenzoate => 2-Succinylbenzoyl-CoA. ATP + 2-Succinylbenzoate + CoA <=> AMP + Diphosphate + 2-Succinylbenzoyl-CoA (R04030, EC 6.2.1.26). Catalysed by o-succinylbenzoate---CoA ligase: VO01_02655.
6) 2-Succinylbenzoyl-CoA <=> 1,4-Dihydroxy-2-naphthoyl-CoA. 2-Succinylbenzoyl-CoA <=> 1,4-Dihydroxy-2-naphthoyl-CoA + H2O (R07263, EC 4.1.3.36). Catalysed by naphthoate synthase: VO01_02650.
7) 1,4-Dihydroxy-2-naphthoyl-CoA => 1,4-Dihydroxy-2-naphthoate. Reaction R07262. No gene is listed for this step.
8) 1,4-Dihydroxy-2-naphthoate + all-trans-Polyprenyl diphosphate => Demethylmenaquinol. all-trans-Polyprenyl diphosphate + 1,4-Dihydroxy-2-naphthoate <=> Demethylmenaquinol + Diphosphate + CO2 (R10757, EC 2.5.1.74). Catalysed by 1,4-dihydroxy-2-naphthoate polyprenyltransferase: VO01_14510.
9) Demethylmenaquinol => Menaquinol. Demethylmenaquinol + S-Adenosyl-L-methionine <=> Menaquinol + S-Adenosyl-L-homocysteine (R09736, EC 2.1.1.163). Catalysed by demethylmenaquinone methyltransferase / 2-methoxy-6-polyprenyl-1,4-benzoquinol methylase: VO01_14455.

## Further reactions
2-Methoxy-6-all-trans-polyprenyl-1,4-benzoquinol => 5-Methoxy-2-methyl-3-(all-trans-polyprenyl)benzene-1,4-diol. S-Adenosyl-L-methionine + 2-Methoxy-6-all-trans-polyprenyl-1,4-benzoquinol <=> S-Adenosyl-L-homocysteine + 5-Methoxy-2-methyl-3-(all-trans-polyprenyl)benzene-1,4-diol (R09737, EC 2.1.1.201). Catalysed by demethylmenaquinone methyltransferase / 2-methoxy-6-polyprenyl-1,4-benzoquinol methylase: VO01_14455.
Phylloquinone => Phylloquinol. Phylloquinone + NADH + H+ <=> Phylloquinol + NAD+ (R03816, EC 1.6.5.2). Catalysed by NAD(P)H dehydrogenase (quinone): VO01_11025; NAD(P)H dehydrogenase (quinone): VO01_07520, VO01_14570.
Menaquinone => Menaquinol. Menaquinone + H+ + NADH <=> Menaquinol + NAD+ (R02964, EC 1.6.5.2). Catalysed by NAD(P)H dehydrogenase (quinone): VO01_11025; NAD(P)H dehydrogenase (quinone): VO01_07520, VO01_14570.
2-Polyprenyl-6-methoxy-1,4-benzoquinone + S-Adenosyl-L-methionine <=> 2-Polyprenyl-3-methyl-6-methoxy-1,4-benzoquinone + S-Adenosyl-L-homocysteine (R08774). Catalysed by demethylmenaquinone methyltransferase / 2-methoxy-6-polyprenyl-1,4-benzoquinol methylase: VO01_14455.
